flavin biosynthesis III (fungi) in an organism or community that the file does not name
Subsystem of metaCycRxns (SysBioChalmers/RAVEN), a genome-scale metabolic model of an organism or community that the file does not name. It holds 9 reactions.

1. 3,4-Dihydroxy-2-butanone 4-phosphate synthase, EC 4.1.99.12
   D-Ribulose5-phosphate => 3-4-dihydroxy-2-butanone4-phosphate + Formate + H+

2. 6,7-Dimethyl-8-(1-D-ribityl)lumazine:6,7-dimethyl-8-(1-D-ribityl), EC 2.5.1.78
   4--1-D-Ribitylamino-5-aminouracil + 3-4-dihydroxy-2-butanone4-phosphate => 6-7-Dimethyl-8--1-D-ribityllumazine + H+ + Phosphate + 2 H2O

3. 6,7-Dimethyl-8-(1-D-ribityl)lumazine:6,7-dimethyl-8-(1-D-ribityl), EC 2.5.1.9
   2 6-7-Dimethyl-8--1-D-ribityllumazine + H+ => 4--1-D-Ribitylamino-5-aminouracil + Riboflavin

4. ATP:riboflavin 5'-phosphotransferase, EC 2.7.1.26
   ATP + Riboflavin => ADP + FMN + H+

5. ATP:FMN adenylyltransferase, EC 2.7.7.2
   ATP + FMN + H+ => FAD + PPi

6. GTP 7,8-8,9-dihydrolase (pyrophosphate-forming), EC 3.5.4.25
   GTP + 3 H2O => 2,5-Diamino-6-(5'-phosphoribosylamino)-4-pyrimidineone + Formate + PPi + 2 H+

7. 2,5-diamino-6-ribosylamino-4(3H)-pyrimidinone 5'-phosphate reductase, EC 1.1.1.302
   2,5-Diamino-6-(5'-phosphoribosylamino)-4-pyrimidineone + NADH + H+ => 2,5-diamino-6-ribitylamino-4(3H)-pyrimidinone 5'-phosphate + NAD
   Evidence: PMID 11889103

8. 2,5-diamino-6-(5-phosphoribitylamino)pyrimidin-4(3H)-one deaminase
   2,5-diamino-6-ribitylamino-4(3H)-pyrimidinone 5'-phosphate + H+ + H2O => NH3 + 5-Amino-6--5-phosphoribitylaminouracil
   Evidence: PMID 11889103, 16730025

9. pyrimidine phosphatase, EC 3.1.3.104
   5-Amino-6--5-phosphoribitylaminouracil + H2O => 4--1-D-Ribitylamino-5-aminouracil + Phosphate